# Metabolic pathways - Serratia sp. AS12 (part 6 of 11)
KEGG pathway srs01100
Organism: Serratia sp. AS12 (Prokaryotes > Bacteria > Enterobacteria > Serratia)
Derived from the reference map by orthology, which does not show that the pathway is active here.

Tyrosine biosynthesis, chorismate => HPP => tyrosine (module M00025, complete in this genome):
Step 1: Chorismate <=> Prephenate. Reaction R01715 (SerAS12_2013, SerAS12_0805, SerAS12_0804), as in step 1 of module M00024.
Step 2: Prephenate <=> 3-(4-Hydroxyphenyl)pyruvate. Prephenate + NAD+ <=> 3-(4-Hydroxyphenyl)pyruvate + CO2 + NADH + H+ (R01728, EC 1.3.1.12). Catalysed by chorismate mutase / prephenate dehydrogenase: SerAS12_0804.
Step 3: 3-(4-Hydroxyphenyl)pyruvate <=> L-Tyrosine. L-Tyrosine + 2-Oxoglutarate <=> 3-(4-Hydroxyphenyl)pyruvate + L-Glutamate (R00734, EC 2.6.1.1, 2.6.1.57, 2.6.1.9). Catalysed by aspartate aminotransferase: SerAS12_1700; histidinol-phosphate aminotransferase: SerAS12_1585, SerAS12_2023; aromatic-amino-acid transaminase: SerAS12_3162, SerAS12_4549.

Proline biosynthesis, glutamate => proline (module M00015, complete in this genome):
Step 1: L-Glutamate <=> L-Glutamyl 5-phosphate. ATP + L-Glutamate <=> ADP + L-Glutamyl 5-phosphate (R00239, EC 2.7.2.11). Catalysed by glutamate 5-kinase: SerAS12_0892.
Step 2: L-Glutamyl 5-phosphate <=> L-Glutamate 5-semialdehyde. L-Glutamate 5-semialdehyde + Orthophosphate + NADP+ <=> L-Glutamyl 5-phosphate + NADPH + H+ (R03313, EC 1.2.1.41). Catalysed by glutamate-5-semialdehyde dehydrogenase: SerAS12_0893.
Step 3: L-Glutamate 5-semialdehyde <=> (S)-1-Pyrroline-5-carboxylate. L-Glutamate 5-semialdehyde <=> (S)-1-Pyrroline-5-carboxylate + H2O (R03314). Non-enzymatic.
Step 4: (S)-1-Pyrroline-5-carboxylate <=> L-Proline. L-Proline + NADP+ <=> (S)-1-Pyrroline-5-carboxylate + NADPH + H+ (R01251, EC 1.5.1.2). Catalysed by pyrroline-5-carboxylate reductase: SerAS12_3340, SerAS12_4235.

Betaine biosynthesis, choline => betaine (module M00555, complete in this genome):
Step 1: Choline <=> Betaine aldehyde. Choline + Acceptor <=> Betaine aldehyde + Reduced acceptor (R01025, EC 1.1.99.1). Catalysed by choline dehydrogenase: SerAS12_1486.
Step 2: Betaine aldehyde <=> Betaine. Betaine aldehyde + NAD+ + H2O <=> Betaine + NADH + 2 H+ (R02565, EC 1.2.1.8). Catalysed by betaine-aldehyde dehydrogenase: SerAS12_1485. Alternatively: Betaine aldehyde + NADP+ + H2O <=> Betaine + NADPH + 2 H+ (R02566, EC 1.2.1.8). Catalysed by betaine-aldehyde dehydrogenase: SerAS12_1485.

Phosphatidylethanolamine (PE) biosynthesis, PA => PS => PE (module M00093, complete in this genome):
Step 1: Phosphatidate <=> CDP-diacylglycerol. CTP + Phosphatidate <=> Diphosphate + CDP-diacylglycerol (R01799, EC 2.7.7.41). Catalysed by phosphatidate cytidylyltransferase: SerAS12_3974.
Step 2: CDP-diacylglycerol <=> Phosphatidylserine. CDP-diacylglycerol + L-Serine <=> CMP + Phosphatidylserine (R01800, EC 2.7.8.8). Catalysed by CDP-diacylglycerol---serine O-phosphatidyltransferase: SerAS12_3944.
Step 3: Phosphatidylserine <=> Phosphatidylethanolamine. Phosphatidylserine <=> Phosphatidylethanolamine + CO2 (R02055, EC 4.1.1.65). Catalysed by phosphatidylserine decarboxylase: SerAS12_0361.

Arginine biosynthesis, ornithine => arginine (module M00844, complete in this genome):
Step 1: Carbamoyl phosphate + L-Ornithine <=> L-Citrulline. Carbamoyl phosphate + L-Ornithine <=> Orthophosphate + L-Citrulline (R01398, EC 2.1.3.3). Catalysed by ornithine carbamoyltransferase: SerAS12_0488.
Step 2: L-Citrulline + L-Aspartate <=> N-(L-Arginino)succinate. ATP + L-Citrulline + L-Aspartate <=> AMP + Diphosphate + N-(L-Arginino)succinate (R01954, EC 6.3.4.5). Catalysed by argininosuccinate synthase: SerAS12_4874.
Step 3: N-(L-Arginino)succinate <=> L-Arginine + Fumarate. N-(L-Arginino)succinate <=> Fumarate + L-Arginine (R01086, EC 4.3.2.1). Catalysed by argininosuccinate lyase: SerAS12_4873.

GDP-Man biosynthesis, Fru-6P => GDP-Man (module M01000, complete in this genome):
Step 1: D-Fructose 6-phosphate <=> D-Mannose 6-phosphate. D-Mannose 6-phosphate <=> D-Fructose 6-phosphate (R00772, EC 5.3.1.8). Catalysed by mannose-6-phosphate isomerase: SerAS12_2224.
Step 2: D-Mannose 6-phosphate <=> D-Mannose 1-phosphate (R01818, EC 5.4.2.8). Catalysed by phosphomannomutase: SerAS12_1570.
Step 3: D-Mannose 1-phosphate <=> GDP-mannose. GTP + D-Mannose 1-phosphate <=> Diphosphate + GDP-mannose (R00885, EC 2.7.7.13). Catalysed by mannose-1-phosphate guanylyltransferase: SerAS12_1569.

Cysteine biosynthesis, serine => cysteine (module M00021, complete in this genome):
Step 1: L-Serine <=> O-Acetyl-L-serine. L-Serine + Acetyl-CoA <=> O-Acetyl-L-serine + CoA (R00586, EC 2.3.1.30). Catalysed by serine O-acetyltransferase: SerAS12_2478, SerAS12_4912.
Step 2: O-Acetyl-L-serine + Hydrogen sulfide <=> L-Cysteine. O-Acetyl-L-serine + Hydrogen sulfide <=> L-Cysteine + Acetate (R00897, EC 2.5.1.47). Catalysed by cysteine synthase: SerAS12_1018, SerAS12_3639.

C10-C20 isoprenoid biosynthesis, bacteria (module M00364, complete in this genome):
Step 1: Dimethylallyl diphosphate + Isopentenyl diphosphate <=> Geranyl diphosphate. Dimethylallyl diphosphate + Isopentenyl diphosphate <=> Diphosphate + Geranyl diphosphate (R01658, EC 2.5.1.1). Catalysed by farnesyl diphosphate synthase: SerAS12_0992.
Step 2: Geranyl diphosphate + Isopentenyl diphosphate <=> trans,trans-Farnesyl diphosphate. Geranyl diphosphate + Isopentenyl diphosphate <=> Diphosphate + trans,trans-Farnesyl diphosphate (R02003, EC 2.5.1.10). Catalysed by farnesyl diphosphate synthase: SerAS12_0992.
Step 3: trans,trans-Farnesyl diphosphate + Isopentenyl diphosphate <=> Geranylgeranyl diphosphate. Reaction R02061. No gene is listed for this step.

Polyamine biosynthesis, arginine => ornithine => putrescine (module M00134, complete in this genome):
Step 1: L-Arginine <=> L-Ornithine. L-Arginine + H2O <=> L-Ornithine + Urea (R00551, EC 3.5.3.1). Catalysed by arginase: SerAS12_4777.
Step 2: L-Ornithine <=> Putrescine. L-Ornithine <=> Putrescine + CO2 (R00670, EC 4.1.1.17). Catalysed by ornithine decarboxylase: SerAS12_4253.

Glutathione biosynthesis, glutamate => glutathione (module M00118, complete in this genome):
Step 1: L-Glutamate <=> gamma-L-Glutamyl-L-cysteine. ATP + L-Glutamate + L-Cysteine <=> ADP + Orthophosphate + gamma-L-Glutamyl-L-cysteine (R00894, EC 6.3.2.2). Catalysed by glutamate---cysteine ligase: SerAS12_0771; glutamate---cysteine ligase / carboxylate-amine ligase: SerAS12_3112.
Step 2: gamma-L-Glutamyl-L-cysteine <=> Glutathione. ATP + gamma-L-Glutamyl-L-cysteine + Glycine <=> ADP + Orthophosphate + Glutathione (R00497, EC 6.3.2.3). Catalysed by glutathione synthase: SerAS12_4230.

Phosphate acetyltransferase-acetate kinase pathway, acetyl-CoA => acetate (module M00579, complete in this genome):
Step 1: Acetyl-CoA <=> Acetyl phosphate. Acetyl-CoA + Orthophosphate <=> CoA + Acetyl phosphate (R00230, EC 2.3.1.8). Catalysed by phosphate acetyltransferase: SerAS12_3516.
Step 2: Acetyl phosphate <=> Acetate. ATP + Acetate <=> ADP + Acetyl phosphate (R00315, EC 2.7.2.1). Catalysed by acetate kinase: SerAS12_3515.

Glycogen degradation, glycogen => glucose-6P (module M00855, complete in this genome):
Step 1: Starch <=> D-Glucose 1-phosphate. Starch + Orthophosphate <=> Amylose + D-Glucose 1-phosphate (R02111, EC 2.4.1.1). Catalysed by glycogen phosphorylase: SerAS12_4725, SerAS12_4736; 4-alpha-glucanotransferase: SerAS12_4724; glycogen debranching enzyme: SerAS12_4739.
Step 2: D-Glucose 1-phosphate <=> D-Glucose 6-phosphate (R08639, EC 5.4.2.2). Catalysed by phosphoglucomutase: SerAS12_1214.

Proline degradation, proline => glutamate (module M00970, complete in this genome):
Step 1: L-Proline <=> (S)-1-Pyrroline-5-carboxylate. L-Proline + Quinone <=> (S)-1-Pyrroline-5-carboxylate + Hydroquinone (R01253, EC 1.5.5.2). Catalysed by RHH-type transcriptional regulator, proline utilization regulon repressor / proline dehydrogenase / delta 1-pyrroline-5-carboxylate dehydrogenase: SerAS12_3013.
Step 2: (S)-1-Pyrroline-5-carboxylate <=> L-Glutamate 5-semialdehyde. L-Glutamate 5-semialdehyde <=> (S)-1-Pyrroline-5-carboxylate + H2O (R03314). Non-enzymatic.
Step 3: L-Glutamate 5-semialdehyde <=> L-Glutamate. L-Glutamate 5-semialdehyde + NADP+ + H2O <=> L-Glutamate + NADPH + H+ (R13148, EC 1.2.1.88). Catalysed by RHH-type transcriptional regulator, proline utilization regulon repressor / proline dehydrogenase / delta 1-pyrroline-5-carboxylate dehydrogenase: SerAS12_3013.

UDP-ManNAcA biosynthesis, UDP-GlcNAc => UDP-ManNAcA (module M01014, complete in this genome):
Step 1: UDP-N-acetyl-alpha-D-glucosamine <=> UDP-N-acetyl-D-mannosamine (R00420, EC 5.1.3.14). Catalysed by UDP-N-acetylglucosamine 2-epimerase (non-hydrolysing): SerAS12_0125.
Step 2: UDP-N-acetyl-D-mannosamine <=> UDP-N-acetyl-D-mannosaminouronate. UDP-N-acetyl-D-mannosamine + 2 NAD+ + H2O <=> UDP-N-acetyl-D-mannosaminouronate + 2 NADH + 2 H+ (R03317, EC 1.1.1.336). Catalysed by UDP-N-acetyl-D-mannosaminuronic acid dehydrogenase: SerAS12_0126.

Reductive pentose phosphate cycle (Calvin cycle) (module M00165, partly present):
Step 1: CO2 + D-Ribulose 1,5-bisphosphate <=> 3-Phospho-D-glycerate. Reaction R00024. No gene is listed for this step.
Step 2: 3-Phospho-D-glycerate <=> 3-Phospho-D-glyceroyl phosphate. Reaction R01512 (SerAS12_4153), as in step 7 of module M00001.
Step 3: 3-Phospho-D-glyceroyl phosphate <=> D-Glyceraldehyde 3-phosphate. Reaction R01061 (SerAS12_2760, SerAS12_3206), as in step 6 of module M00001.
Step 4: D-Glyceraldehyde 3-phosphate <=> Glycerone phosphate. Reaction R01015 (SerAS12_4902), as in step 5 of module M00001.
Step 5: D-Glyceraldehyde 3-phosphate + Glycerone phosphate <=> D-Fructose 1,6-bisphosphate. Reaction R01068 (SerAS12_0955, SerAS12_2209, SerAS12_4152, SerAS12_3775), as in step 4 of module M00001.
Step 6: D-Fructose 1,6-bisphosphate <=> D-Fructose 6-phosphate. Reaction R00762 (SerAS12_4896, SerAS12_0404), as in step 8 of module M00003.
Step 7: D-Fructose 6-phosphate + D-Glyceraldehyde 3-phosphate <=> D-Erythrose 4-phosphate + D-Xylulose 5-phosphate. Reaction R01067 (SerAS12_3672, SerAS12_4161), as in step 8 of module M00004.
Step 8: D-Erythrose 4-phosphate + Glycerone phosphate <=> Sedoheptulose 1,7-bisphosphate. Sedoheptulose 1,7-bisphosphate <=> Glycerone phosphate + D-Erythrose 4-phosphate (R01829, EC 4.1.2.13). Catalysed by fructose-bisphosphate aldolase, class II: SerAS12_0955, SerAS12_2209, SerAS12_4152; fructose-bisphosphate aldolase, class I: SerAS12_3775.
Step 9: From the product of step 7: D-Erythrose 4-phosphate + D-Fructose 6-phosphate <=> Sedoheptulose 7-phosphate + D-Glyceraldehyde 3-phosphate. Reaction R08575 (SerAS12_0628, SerAS12_3671), as in step 7 of module M00004.
Step 10: From the product of step 8: Sedoheptulose 1,7-bisphosphate <=> Sedoheptulose 7-phosphate. Reaction R01845. No gene is listed for this step.
Step 11: Sedoheptulose 7-phosphate + D-Glyceraldehyde 3-phosphate <=> D-Ribose 5-phosphate + D-Xylulose 5-phosphate. Reaction R01641 (SerAS12_3672, SerAS12_4161), as in step 6 of module M00004.
Step 12: D-Ribose 5-phosphate <=> D-Ribulose 5-phosphate. Reaction R01056 (SerAS12_4131), as in step 5 of module M00004.
Step 13: From the product of step 11: D-Xylulose 5-phosphate <=> D-Ribulose 5-phosphate. Reaction R01529 (SerAS12_4694), as in step 4 of module M00004.
Step 14: D-Ribulose 5-phosphate <=> D-Ribulose 1,5-bisphosphate. ATP + D-Ribulose 5-phosphate <=> ADP + D-Ribulose 1,5-bisphosphate (R01523, EC 2.7.1.19). Catalysed by phosphoribulokinase: SerAS12_4671.

Reductive citrate cycle (Arnon-Buchanan cycle) (module M00173, partly present):
Step 1: Acetyl-CoA <=> Pyruvate. Reaction R01196 (SerAS12_2600), as in the alternative to steps 1-3 of module M00307. Alternatively: Reaction R10866 (SerAS12_2600), as in the alternative to steps 1-3 of module M00307.
Step 2: Pyruvate <=> Phosphoenolpyruvate. ATP + Pyruvate + H2O <=> AMP + Phosphoenolpyruvate + Orthophosphate (R00199, EC 2.7.9.2). Catalysed by pyruvate, water dikinase: SerAS12_2116.
Step 3: Phosphoenolpyruvate <=> Oxaloacetate. Orthophosphate + Oxaloacetate <=> H2O + Phosphoenolpyruvate + CO2 (R00345, EC 4.1.1.31). Catalysed by phosphoenolpyruvate carboxylase: SerAS12_4878.
Step 4: Oxaloacetate <=> (S)-Malate. Reaction R00342 (SerAS12_0409), as in step 10 of module M00009.
Step 5: (S)-Malate <=> Fumarate. Reaction R01082 (SerAS12_4226, SerAS12_2226), as in step 9 of module M00009.
Step 6: Fumarate <=> Succinate. Reaction R02164 (SerAS12_1237, SerAS12_1238, SerAS12_1235, SerAS12_1236, SerAS12_0358, SerAS12_0357, SerAS12_0356, SerAS12_0355), as in step 8 of module M00009.
Step 7: Succinate <=> Succinyl-CoA. Reaction R00405 (SerAS12_1242, SerAS12_1241), as in step 7 of module M00009.
Step 8: Succinyl-CoA <=> 2-Oxoglutarate. Reaction R01197. No gene is listed for this step.
Step 9: 2-Oxoglutarate <=> Isocitrate. Reaction R00267 (SerAS12_1976), as in step 3 of module M00009.
Step 10: Isocitrate <=> cis-Aconitate. Reaction R01900 (SerAS12_4212, SerAS12_2650), as in step 2 of module M00009.
Step 11: cis-Aconitate <=> Citrate. Reaction R01325 (SerAS12_4212, SerAS12_2650), as in step 2 of module M00009.
Step 12: Citrate <=> (3S)-Citryl-CoA. Reaction R01322. No gene is listed for this step.
Step 13: (3S)-Citryl-CoA <=> Oxaloacetate + Acetyl-CoA. Reaction R00354. No gene is listed for this step.

Phenylacetate degradation, phenylaxetate => acetyl-CoA/succinyl-CoA (module M00878, partly present):
Step 1: Phenylacetic acid <=> Phenylacetyl-CoA. ATP + Phenylacetic acid + CoA <=> AMP + Diphosphate + Phenylacetyl-CoA (R02539, EC 6.2.1.30). Catalysed by phenylacetate-CoA ligase: SerAS12_3154.
Step 2: Phenylacetyl-CoA <=> 2-(1,2-Epoxy-1,2-dihydrophenyl)acetyl-CoA. Phenylacetyl-CoA + Oxygen + NADPH + H+ <=> 2-(1,2-Epoxy-1,2-dihydrophenyl)acetyl-CoA + H2O + NADP+ (R09838, EC 1.14.13.149). Catalysed by ring-1,2-phenylacetyl-CoA epoxidase subunit PaaA: SerAS12_3144; ring-1,2-phenylacetyl-CoA epoxidase subunit PaaB: SerAS12_3145; ring-1,2-phenylacetyl-CoA epoxidase subunit PaaC: SerAS12_3146; ring-1,2-phenylacetyl-CoA epoxidase subunit PaaD: SerAS12_3147; ring-1,2-phenylacetyl-CoA epoxidase subunit PaaE: SerAS12_3148.
Step 3: 2-(1,2-Epoxy-1,2-dihydrophenyl)acetyl-CoA <=> 2-Oxepin-2(3H)-ylideneacetyl-CoA (R09837, EC 5.3.3.18). Catalysed by 2-(1,2-epoxy-1,2-dihydrophenyl)acetyl-CoA isomerase: SerAS12_3150.
Step 4: 2-Oxepin-2(3H)-ylideneacetyl-CoA <=> 3-Oxo-5,6-dehydrosuberyl-CoA semialdehyde. 2-Oxepin-2(3H)-ylideneacetyl-CoA + H2O <=> 3-Oxo-5,6-dehydrosuberyl-CoA semialdehyde (R09836, EC 3.3.2.12). Catalysed by oxepin-CoA hydrolase / 3-oxo-5,6-dehydrosuberyl-CoA semialdehyde dehydrogenase: SerAS12_3143.
Step 5: 3-Oxo-5,6-dehydrosuberyl-CoA semialdehyde <=> 3-Oxo-5,6-dehydrosuberyl-CoA. 3-Oxo-5,6-dehydrosuberyl-CoA semialdehyde + NADP+ + H2O <=> 3-Oxo-5,6-dehydrosuberyl-CoA + NADPH + H+ (R09820, EC 1.2.1.91). Catalysed by oxepin-CoA hydrolase / 3-oxo-5,6-dehydrosuberyl-CoA semialdehyde dehydrogenase: SerAS12_3143.
Step 6: 3-Oxo-5,6-dehydrosuberyl-CoA <=> 5-Carboxy-2-pentenoyl-CoA. 3-Oxo-5,6-dehydrosuberyl-CoA + CoA <=> 5-Carboxy-2-pentenoyl-CoA + Acetyl-CoA (R09839, EC 2.3.1.223). Catalysed by 2-(1,2-epoxy-1,2-dihydrophenyl)acetyl-CoA isomerase: SerAS12_3150.
Step 7: 5-Carboxy-2-pentenoyl-CoA <=> (3S)-3-Hydroxyadipyl-CoA. 5-Carboxy-2-pentenoyl-CoA + H2O <=> (3S)-3-Hydroxyadipyl-CoA (R06942, EC 4.2.1.17). Catalysed by enoyl-CoA hydratase: SerAS12_3149; 3-hydroxyacyl-CoA dehydrogenase / enoyl-CoA hydratase / 3-hydroxybutyryl-CoA epimerase: SerAS12_3570; 3-hydroxyacyl-CoA dehydrogenase / enoyl-CoA hydratase / 3-hydroxybutyryl-CoA epimerase / enoyl-CoA isomerase: SerAS12_0217.
Step 8: (3S)-3-Hydroxyadipyl-CoA <=> 3-Oxoadipyl-CoA. (3S)-3-Hydroxyadipyl-CoA + NAD+ <=> 3-Oxoadipyl-CoA + NADH + H+ (R06941, EC 1.1.1.157, 1.1.1.35). Catalysed by 3-hydroxybutyryl-CoA dehydrogenase: SerAS12_1779, SerAS12_3151; 3-hydroxyacyl-CoA dehydrogenase / enoyl-CoA hydratase / 3-hydroxybutyryl-CoA epimerase: SerAS12_3570; 3-hydroxyacyl-CoA dehydrogenase / enoyl-CoA hydratase / 3-hydroxybutyryl-CoA epimerase / enoyl-CoA isomerase: SerAS12_0217.
Step 9: 3-Oxoadipyl-CoA <=> Succinyl-CoA. Succinyl-CoA + Acetyl-CoA <=> CoA + 3-Oxoadipyl-CoA (R00829, EC 2.3.1.16). Catalysed by acetyl-CoA acyltransferase: SerAS12_0216, SerAS12_3571.

Pimeloyl-ACP biosynthesis, BioC-BioH pathway, malonyl-ACP => pimeloyl-ACP (module M00572, partly present):
Step 1: Malonyl-[acyl-carrier protein] <=> Malonyl-[acp] methyl ester. S-Adenosyl-L-methionine + Malonyl-[acyl-carrier protein] <=> S-Adenosyl-L-homocysteine + Malonyl-[acp] methyl ester (R09543, EC 2.1.1.197). Catalysed by malonyl-CoA O-methyltransferase: SerAS12_1281.
Step 2: Malonyl-[acp] methyl ester <=> 3-Ketoglutaryl-[acp] methyl ester. Malonyl-[acp] methyl ester + Malonyl-[acyl-carrier protein] <=> 3-Ketoglutaryl-[acp] methyl ester + CO2 + Acyl-carrier protein (R10115, EC 2.3.1.179, 2.3.1.41). Catalysed by 3-oxoacyl-[acyl-carrier-protein] synthase I: SerAS12_0824, SerAS12_3560; 3-oxoacyl-[acyl-carrier-protein] synthase II: SerAS12_0827, SerAS12_1721, SerAS12_1853, SerAS12_4047.
Step 3: 3-Ketoglutaryl-[acp] methyl ester <=> 3-Hydroxyglutaryl-[acp] methyl ester. 3-Ketoglutaryl-[acp] methyl ester + NADPH + H+ <=> 3-Hydroxyglutaryl-[acp] methyl ester + NADP+ (R10116, EC 1.1.1.100). Catalysed by 3-oxoacyl-[acyl-carrier protein] reductase: SerAS12_0087, SerAS12_0559, SerAS12_0826, SerAS12_1851, SerAS12_3922, SerAS12_4280, SerAS12_4542.
Step 4: 3-Hydroxyglutaryl-[acp] methyl ester <=> Enoylglutaryl-[acp] methyl ester. 3-Hydroxyglutaryl-[acp] methyl ester <=> Enoylglutaryl-[acp] methyl ester + H2O (R10117, EC 4.2.1.59). Catalysed by 3-hydroxyacyl-[acyl-carrier-protein] dehydratase: SerAS12_2362, SerAS12_3969.
Step 5: Enoylglutaryl-[acp] methyl ester <=> Glutaryl-[acp] methyl ester. Reaction R10118. No gene is listed for this step.
Step 6: Glutaryl-[acp] methyl ester <=> 3-Ketopimeloyl-[acp] methyl ester. Glutaryl-[acp] methyl ester + Malonyl-[acyl-carrier protein] <=> 3-Ketopimeloyl-[acp] methyl ester + CO2 + Acyl-carrier protein (R10119, EC 2.3.1.179, 2.3.1.41). Catalysed by 3-oxoacyl-[acyl-carrier-protein] synthase I: SerAS12_0824, SerAS12_3560; 3-oxoacyl-[acyl-carrier-protein] synthase II: SerAS12_0827, SerAS12_1721, SerAS12_1853, SerAS12_4047.
Step 7: 3-Ketopimeloyl-[acp] methyl ester <=> 3-Hydroxypimeloyl-[acp] methyl ester. 3-Ketopimeloyl-[acp] methyl ester + NADPH + H+ <=> 3-Hydroxypimeloyl-[acp] methyl ester + NADP+ (R10120, EC 1.1.1.100). Catalysed by 3-oxoacyl-[acyl-carrier protein] reductase: SerAS12_0087, SerAS12_0559, SerAS12_0826, SerAS12_1851, SerAS12_3922, SerAS12_4280, SerAS12_4542.
Step 8: 3-Hydroxypimeloyl-[acp] methyl ester <=> Enoylpimeloyl-[acp] methyl ester. 3-Hydroxypimeloyl-[acp] methyl ester <=> Enoylpimeloyl-[acp] methyl ester + H2O (R10121, EC 4.2.1.59). Catalysed by 3-hydroxyacyl-[acyl-carrier-protein] dehydratase: SerAS12_2362, SerAS12_3969.
Step 9: Enoylpimeloyl-[acp] methyl ester <=> Pimeloyl-[acyl-carrier protein] methyl ester. Reaction R10122. No gene is listed for this step.
Step 10: Pimeloyl-[acyl-carrier protein] methyl ester <=> Pimeloyl-[acyl-carrier protein]. Pimeloyl-[acyl-carrier protein] methyl ester + H2O <=> Pimeloyl-[acyl-carrier protein] + Methanol (R09725, EC 3.1.1.85). Catalysed by pimeloyl-[acyl-carrier protein] methyl ester esterase: SerAS12_4721.

Purine degradation, xanthine => urea (module M00546, partly present):
Step 1: Xanthine <=> Urate. Reaction R02103 (SerAS12_2255, SerAS12_2256), as in step 7 of module M00958.
Step 2: Urate <=> 5-Hydroxyisourate. Urate + NADH + H+ + Oxygen <=> 5-Hydroxyisourate + NAD+ + H2O (R09514, EC 1.14.13.113). Catalysed by FAD-dependent urate hydroxylase: SerAS12_2275.
Step 3: 5-Hydroxyisourate <=> 5-Hydroxy-2-oxo-4-ureido-2,5-dihydro-1H-imidazole-5-carboxylate. 5-Hydroxyisourate + H2O <=> 5-Hydroxy-2-oxo-4-ureido-2,5-dihydro-1H-imidazole-5-carboxylate (R06601, EC 3.5.2.17). Catalysed by 5-hydroxyisourate hydrolase: SerAS12_0862.
Step 4: 5-Hydroxy-2-oxo-4-ureido-2,5-dihydro-1H-imidazole-5-carboxylate <=> (S)-Allantoin. 5-Hydroxy-2-oxo-4-ureido-2,5-dihydro-1H-imidazole-5-carboxylate <=> (S)-Allantoin + CO2 (R06604, EC 4.1.1.97). Catalysed by 2-oxo-4-hydroxy-4-carboxy-5-ureidoimidazoline decarboxylase: SerAS12_0861.
Step 5: (S)-Allantoin <=> Allantoate. (S)-Allantoin + H2O <=> Allantoate (R02425, EC 3.5.2.5). Catalysed by allantoinase: SerAS12_0840.
Step 6: Allantoate <=> Urea. Reaction R02422. No gene is listed for this step.

Homoprotocatechuate degradation, homoprotocatechuate => 2-oxohept-3-enedioate (module M00533, partly present):
Step 1: 3,4-Dihydroxyphenylacetate <=> 2-Hydroxy-5-carboxymethylmuconate semialdehyde. Reaction R03303. No gene is listed for this step.
Step 2: 2-Hydroxy-5-carboxymethylmuconate semialdehyde <=> 5-Carboxymethyl-2-hydroxymuconate. 2-Hydroxy-5-carboxymethylmuconate semialdehyde + NAD+ + H2O <=> 5-Carboxymethyl-2-hydroxymuconate + NADH + H+ (R04418, EC 1.2.1.60). Catalysed by 5-carboxymethyl-2-hydroxymuconic-semialdehyde dehydrogenase: SerAS12_0563.
Step 3: 5-Carboxymethyl-2-hydroxymuconate <=> 5-Carboxy-2-oxohept-3-enedioate (R04379, EC 5.3.3.10). Catalysed by 5-carboxymethyl-2-hydroxymuconate isomerase: SerAS12_0565.
Step 4: 5-Carboxy-2-oxohept-3-enedioate <=> 2-Hydroxyhepta-2,4-dienedioate. 5-Carboxy-2-oxohept-3-enedioate <=> 2-Hydroxyhepta-2,4-dienedioate + CO2 (R04380, EC 4.1.1.68). Catalysed by 5-oxopent-3-ene-1,2,5-tricarboxylate decarboxylase / 2-hydroxyhepta-2,4-diene-1,7-dioate isomerase: SerAS12_0561, SerAS12_0562.
Step 5: 2-Hydroxyhepta-2,4-dienedioate <=> 2-Oxohept-3-enedioate. 2-Oxohept-3-enedioate <=> 2-Hydroxyhepta-2,4-dienedioate (R04134, EC 5.3.3.-). Catalysed by 5-oxopent-3-ene-1,2,5-tricarboxylate decarboxylase / 2-hydroxyhepta-2,4-diene-1,7-dioate isomerase: SerAS12_0561, SerAS12_0562.

Ascorbate degradation, ascorbate => D-xylulose-5P (module M00550, partly present):
Step 1: Ascorbate <=> L-Ascorbate 6-phosphate. Protein N(pi)-phospho-L-histidine + Ascorbate <=> Protein histidine + L-Ascorbate 6-phosphate (R07671, EC 2.7.1.194). Catalysed by ascorbate PTS system EIIA or EIIAB component: SerAS12_2207; ascorbate PTS system EIIB component: SerAS12_2211; ascorbate PTS system EIIC component: SerAS12_2210.
Step 2: L-Ascorbate 6-phosphate <=> 3-Dehydro-L-gulonate 6-phosphate. Reaction R07677. No gene is listed for this step.
Step 3: 3-Dehydro-L-gulonate 6-phosphate <=> L-Xylulose 5-phosphate. 3-Dehydro-L-gulonate 6-phosphate + H+ <=> L-Xylulose 5-phosphate + CO2 (R07125, EC 4.1.1.85). Catalysed by 3-dehydro-L-gulonate-6-phosphate decarboxylase: SerAS12_4144.
Step 4: L-Xylulose 5-phosphate <=> L-Ribulose 5-phosphate. L-Ribulose 5-phosphate <=> L-Xylulose 5-phosphate (R03244, EC 5.1.3.22). Catalysed by L-ribulose-5-phosphate 3-epimerase: SerAS12_4145.
Step 5: L-Ribulose 5-phosphate <=> D-Xylulose 5-phosphate (R05850, EC 5.1.3.4). Catalysed by L-ribulose-5-phosphate 4-epimerase: SerAS12_2640, SerAS12_4146.

Galacturonate degradation, bacteria, galacturonate => pyruvate + glyceraldehyde-3P (module M00631, partly present):
Step 1: D-Galacturonate <=> D-Tagaturonate (R01983, EC 5.3.1.12). Catalysed by glucuronate isomerase: SerAS12_4427.
Step 2: D-Tagaturonate <=> D-Altronate. Reaction R02555. No gene is listed for this step.
Step 3: D-Altronate <=> 2-Dehydro-3-deoxy-D-gluconate. D-Altronate <=> 2-Dehydro-3-deoxy-D-gluconate + H2O (R01540, EC 4.2.1.7). Catalysed by altronate hydrolase: SerAS12_4426.
Step 4: 2-Dehydro-3-deoxy-D-gluconate <=> 2-Dehydro-3-deoxy-6-phospho-D-gluconate. Reaction R01541 (SerAS12_0019, SerAS12_4846), as in step 4 of module M00061.
Step 5: 2-Dehydro-3-deoxy-6-phospho-D-gluconate <=> Pyruvate + D-Glyceraldehyde 3-phosphate. Reaction R05605 (SerAS12_2860, SerAS12_4598), as in step 5 of module M00061.

Cysteine biosynthesis, methionine => cysteine (module M00609, partly present):
Step 1: L-Methionine <=> S-Adenosyl-L-methionine. Reaction R00177 (SerAS12_4183), as in step 1 of module M00034.
Step 2: S-Adenosyl-L-methionine <=> S-Adenosyl-L-homocysteine. Reaction R10404. No gene is listed for this step.
Step 3: S-Adenosyl-L-homocysteine <=> S-Ribosyl-L-homocysteine. S-Adenosyl-L-homocysteine + H2O <=> S-Ribosyl-L-homocysteine + Adenine (R00194, EC 3.2.2.9). Catalysed by adenosylhomocysteine nucleosidase: SerAS12_0721, SerAS12_1609.
Step 4: S-Ribosyl-L-homocysteine <=> L-Homocysteine. S-Ribosyl-L-homocysteine <=> (S)-4,5-Dihydroxypentane-2,3-dione + L-Homocysteine (R01291, EC 4.4.1.21). Catalysed by S-ribosylhomocysteine lyase: SerAS12_0772.
Step 5: L-Homocysteine <=> L-Cystathionine. Reaction R10305. No gene is listed for this step.
Step 6: L-Cystathionine <=> L-Cysteine. L-Cystathionine + H2O <=> L-Cysteine + Ammonia + 2-Oxobutanoate (R01001, EC 4.4.1.1). Catalysed by cystathionine gamma-lyase: SerAS12_1599.

GABA (gamma-Aminobutyrate) shunt (module M00027, partly present):
Step 1: L-Glutamate <=> 4-Aminobutanoate. Reaction R00261. No gene is listed for this step.
Step 2: 4-Aminobutanoate <=> Succinate semialdehyde. 4-Aminobutanoate + 2-Oxoglutarate <=> Succinate semialdehyde + L-Glutamate (R01648, EC 2.6.1.19). Catalysed by 4-aminobutyrate aminotransferase: SerAS12_4415.
Step 3: Succinate semialdehyde <=> Succinate. Succinate semialdehyde + NAD+ + H2O <=> Succinate + NADH + H+ (R00713, EC 1.2.1.16). Catalysed by succinate-semialdehyde dehydrogenase / glutarate-semialdehyde dehydrogenase: SerAS12_1332, SerAS12_2546, SerAS12_3169, SerAS12_4414. Alternatively: Succinate semialdehyde + NADP+ + H2O <=> Succinate + NADPH + H+ (R00714, EC 1.2.1.16, 1.2.1.79). Catalysed by succinate-semialdehyde dehydrogenase / glutarate-semialdehyde dehydrogenase: SerAS12_1332, SerAS12_2546, SerAS12_3169, SerAS12_4414.

C1-unit interconversion, prokaryotes (module M00140, partly present):
Step 1: Tetrahydrofolate <=> 5,10-Methylenetetrahydrofolate. 5,10-Methylenetetrahydrofolate + Glycine + H2O <=> Tetrahydrofolate + L-Serine (R00945, EC 2.1.2.1). Catalysed by glycine hydroxymethyltransferase: SerAS12_3840.
Step 2: 5,10-Methylenetetrahydrofolate <=> 5,10-Methenyltetrahydrofolate. 5,10-Methylenetetrahydrofolate + NADP+ <=> 5,10-Methenyltetrahydrofolate + NADPH (R01220, EC 1.5.1.5). Catalysed by methylenetetrahydrofolate dehydrogenase (NADP+) / methenyltetrahydrofolate cyclohydrolase: SerAS12_1097.
Step 3: 5,10-Methenyltetrahydrofolate <=> 10-Formyltetrahydrofolate. 5,10-Methenyltetrahydrofolate + H2O <=> 10-Formyltetrahydrofolate + H+ (R01655, EC 3.5.4.9). Catalysed by methylenetetrahydrofolate dehydrogenase (NADP+) / methenyltetrahydrofolate cyclohydrolase: SerAS12_1097.
Step 4: 10-Formyltetrahydrofolate <=> Tetrahydrofolate. Reaction R00943. No gene is listed for this step.

Isoleucine biosynthesis, pyruvate => 2-oxobutanoate (module M00535, partly present):
Step 1: Pyruvate <=> (R)-2-Methylmalate. Reaction R07399. No gene is listed for this step.
Step 2: (R)-2-Methylmalate <=> 2-Methylmaleate. (R)-2-Methylmalate <=> 2-Methylmaleate + H2O (R03896, EC 4.2.1.35). Catalysed by 3-isopropylmalate/(R)-2-methylmalate dehydratase large subunit: SerAS12_0677; 3-isopropylmalate/(R)-2-methylmalate dehydratase small subunit: SerAS12_0676.
Step 3: 2-Methylmaleate <=> D-erythro-3-Methylmalate. 2-Methylmaleate + H2O <=> D-erythro-3-Methylmalate (R03898, EC 4.2.1.35). Catalysed by 3-isopropylmalate/(R)-2-methylmalate dehydratase large subunit: SerAS12_0677; 3-isopropylmalate/(R)-2-methylmalate dehydratase small subunit: SerAS12_0676.
Step 4: D-erythro-3-Methylmalate <=> 2-Oxobutanoate. 2-Oxobutanoate + CO2 + NADH + H+ <=> D-erythro-3-Methylmalate + NAD+ (R00994, EC 1.1.1.85). Catalysed by 3-isopropylmalate dehydrogenase: SerAS12_0678.

GDP-DDmanHep biosynthesis, sedoheptulose-7P => GDP-DDmanHep (module M01028, partly present):
Step 1: Sedoheptulose 7-phosphate <=> D-glycero-alpha-D-manno-Heptose 7-phosphate (R09769, EC 5.3.1.28). Catalysed by D-sedoheptulose 7-phosphate isomerase: SerAS12_0875.
Step 2: D-glycero-alpha-D-manno-Heptose 7-phosphate <=> D-glycero-alpha-D-manno-Heptose 1,7-bisphosphate. Reaction R09770. No gene is listed for this step.
Step 3: D-glycero-alpha-D-manno-Heptose 1,7-bisphosphate <=> D-glycero-alpha-D-manno-Heptose 1-phosphate. D-glycero-alpha-D-manno-Heptose 1,7-bisphosphate + H2O <=> D-glycero-alpha-D-manno-Heptose 1-phosphate + Orthophosphate (R09771, EC 3.1.3.83). Catalysed by D-glycero-D-manno-heptose 1,7-bisphosphate phosphatase: SerAS12_3947.
Step 4: D-glycero-alpha-D-manno-Heptose 1-phosphate <=> GDP-D-glycero-alpha-D-manno-heptose. Reaction R09772. No gene is listed for this step.
